Pathway: Pyruvate metabolism - Bacillus sp. KH172YL63
KEGG pathway back00620
Organism: Bacillus sp. KH172YL63 (Prokaryotes > Bacteria > Bacilli > Bacillus)
Projected from a reference pathway through KEGG orthologs, so not all of it need apply to this organism.
Only part of this genome's gene assignments is listed here.
Class: Metabolism > Carbohydrate metabolism

[Phosphate acetyltransferase-acetate kinase pathway, acetyl-CoA => acetate (module M00579, complete in this genome)]
1) Acetyl-CoA <=> Acetyl phosphate. Acetyl-CoA + Orthophosphate <=> CoA + Acetyl phosphate (R00230, EC 2.3.1.8). Catalysed by phosphate acetyltransferase: eutD (KH172YL63_41180).
2) Acetyl phosphate <=> Acetate. ATP + Acetate <=> ADP + Acetyl phosphate (R00315, EC 2.7.2.1). Catalysed by acetate kinase: ackA (KH172YL63_33790).

[Further reactions]
- Pyruvate + Thiamin diphosphate => 2-(alpha-Hydroxyethyl)thiamine diphosphate. Pyruvate + Thiamin diphosphate <=> 2-(alpha-Hydroxyethyl)thiamine diphosphate + CO2 (R00014, EC 1.2.4.1). Catalysed by pyruvate dehydrogenase E1 component subunit beta: pdhB (KH172YL63_13220).
- 2-(alpha-Hydroxyethyl)thiamine diphosphate + Enzyme N6-(lipoyl)lysine <=> [Dihydrolipoyllysine-residue acetyltransferase] S-acetyldihydrolipoyllysine + Thiamin diphosphate (R03270, EC 1.2.4.1). Catalysed by pyruvate dehydrogenase E1 component subunit beta: pdhB.
- Enzyme N6-(dihydrolipoyl)lysine <=> Enzyme N6-(lipoyl)lysine. Enzyme N6-(dihydrolipoyl)lysine + NAD+ <=> Enzyme N6-(lipoyl)lysine + NADH + H+ (R07618, EC 1.8.1.4). Catalysed by dihydrolipoyl dehydrogenase: pdhD (KH172YL63_13240), bfmbC (KH172YL63_28000).
- Phosphoenolpyruvate => Pyruvate. ATP + Pyruvate <=> ADP + Phosphoenolpyruvate (R00200, EC 2.7.1.40). Catalysed by pyruvate kinase: pyk (KH172YL63_32440).
- Acetate <=> Acetyl adenylate. ATP + Acetate <=> Diphosphate + Acetyl adenylate (R00316, EC 6.2.1.1). Catalysed by acetyl-CoA synthetase: KH172YL63_34160.
- Acetyl adenylate <=> Acetyl-CoA. Acetyl adenylate + CoA <=> AMP + Acetyl-CoA (R00236, EC 6.2.1.1). Catalysed by acetyl-CoA synthetase: KH172YL63_34160.
- Pyruvate => Oxaloacetate. ATP + Pyruvate + HCO3- <=> ADP + Orthophosphate + Oxaloacetate (R00344, EC 6.4.1.1). Catalysed by pyruvate carboxylase: pyc (KH172YL63_13490).
- Acetyl-CoA => Malonyl-CoA. ATP + Acetyl-CoA + HCO3- <=> ADP + Orthophosphate + Malonyl-CoA (R00742, EC 6.4.1.2). Catalysed by acetyl-CoA carboxylase, biotin carboxylase subunit: accC (KH172YL63_28220).
- Phosphoenolpyruvate => Pyruvate. Nucleoside triphosphate + Pyruvate <=> NDP + Phosphoenolpyruvate (R02320, EC 2.7.1.40). Catalysed by pyruvate kinase: pyk.
- (S)-Malate <=> Fumarate. (S)-Malate <=> Fumarate + H2O (R01082, EC 4.2.1.2). Catalysed by fumarate hydratase, class II: fumC (KH172YL63_10310).
- Methylglyoxal => Pyruvate. Methylglyoxal + NAD+ + H2O <=> Pyruvate + NADH + H+ (R00203, EC 1.2.1.22). Catalysed by lactaldehyde dehydrogenase / glycolaldehyde dehydrogenase: aldA (KH172YL63_05340).
- (S)-Lactaldehyde => (S)-Lactate. (S)-Lactaldehyde + NAD+ + H2O <=> (S)-Lactate + NADH + H+ (R01446, EC 1.2.1.22). Catalysed by lactaldehyde dehydrogenase / glycolaldehyde dehydrogenase: aldA.

[Modules complete in this genome]
- Phosphate acetyltransferase-acetate kinase pathway, acetyl-CoA => acetate (M00579)
